17514 (SBRG/Pseudomonas_putida_GEMs): Cell Envelope Biosynthesis, LPS Biosynthesis
Organism: an organism or community that the file does not name
14 reactions and 6 genes.
The model file names no subsystems; reactions are grouped by the subsystem or pathway that their identifiers have in BiGG, VMH, KEGG or MetaCyc, so a group may be only a fragment of its pathway.

1. galactosyltransferase LPS core synthesis galactosyl 1 3Hep1 heptosyl 1 3 heptosyl 1 5 kdo2 lipidA
   Heptosyl heptosyl kdo2 lipidA from pseudomonas + UDPgalactose => Galactosyl heptosyl heptosyl kdo2 lipidA + H+ + UDP  (cytosol)
   Genes: PP_0343

2. glucosyltransferase LPS core synthesis glycosyl 1 4 galactosyl 1 3Hep1 heptosyl 1 3 heptosyl 1 5 kdo2 lipidA
   Galactosyl heptosyl heptosyl kdo2 lipidA + UDPglucose => Glucosyl 1 4 galactosyl 1 3 heptosyl 1 3 heptosyl 1 5 kdo2 lipidA + H+ + UDP  (cytosol)
   Genes: PP_4943

3. LPS heptose kinase I P putida LPS core synthesis
   ATP + Heptosyl heptosyl kdo2 lipidA from pseudomonas => ADP + H+ + Heptosyl 1 3 phospho 4 heptosyl 1 5 kdo2 lipidA  (cytosol)
   Genes: PP_0344

4. LPS heptose kinase II Pputida LPS core synthesis
   ATP + Heptosyl 1 3 phospho 4 heptosyl 1 5 kdo2 lipidA => ADP + H+ + Heptosyl 1 3 biphospho 2 4 heptosyl 1 5 kdo2 lipidA  (cytosol)
   Genes: PP_0346

5. phosphoethanolamine transferase c C161
   Heptosyl 1 3 biphospho 2 4 heptosyl 1 5 kdo2 lipidA + Phosphatidylethanolamine (dihexadec-9enoyl, n-C16:1) => 1,2-Diacyl-sn-glycerol (dihexadec-9-enoyl, n-C16:1) + Heptosyl 1 3 ethanolaminephosphate 2 phospho 4 heptosyl 1 5 kdo2 lipidA  (cytosol)

6. LPS heptose kinase III Pputida LPS core synthesis
   ATP + Heptosyl 1 3 ethanolaminephosphate 2 phospho 4 heptosyl 1 5 kdo2 lipidA => ADP + H+ + Phospho 6 heptosyl 1 3 ethanolaminephosphate 2 phospho 4 heptosyl 1 5 kdo2 lipidA  (cytosol)
   Genes: PP_0346

7. LPS heptose carbamoyltransferase LPS core P putida synthesis
   Carbamoyl phosphate + Phospho 6 heptosyl 1 3 ethanolaminephosphate 2 phospho 4 heptosyl 1 5 kdo2 lipidA => H+ + Carbamyl 7 phospho 6 heptosyl 1 3 ethanolaminephosphate 2 phospho 4 heptosyl 1 5 kdo2 lipidA + Phosphate  (cytosol)
   Genes: PP_4944

8. galactosyltransferase LPS core synthesis galactosyl 1 3Hep1 heptosyl 1 3 heptosyl 1 5 kdo2 lipidA
   Carbamyl 7 phospho 6 heptosyl 1 3 ethanolaminephosphate 2 phospho 4 heptosyl 1 5 kdo2 lipidA + UDPgalactose => Galactosyl 1 3 LPS inner core kt + H+ + UDP  (cytosol)
   Genes: PP_0343

9. glucosyltransferase LPS core synthesis glycosyl 1 4 galactosyl 1 3Hep1 heptosyl 1 3 heptosyl 1 5 kdo2 lipidA
   Galactosyl 1 3 LPS inner core kt + UDPglucose => Glucosyl 1 4 galactosyl 1 3 LPS iner core kt + H+ + UDP  (cytosol)
   Genes: PP_4943

10. LPS alanyltransferase LPS core Pputida synthesis
   L-Alanyl-tRNA(Ala) + Glucosyl 1 4 galactosyl 1 3 LPS iner core kt => Glucosyl 1 4 alanyl 2 galactosyl 1 3Hep1 heptosyl 1 3 heptosyl 1 5 kdo2 lipidA + TRNA(Ala)  (cytosol)

11. glycosyltransferase III LPS core synthesis glucosyl 1 3 glucosyl 1 4 alanyl 2 galactosyl 1 3Hep1 heptosyl 1 3 heptosyl 1 5 kdo2 lipidA
   Glucosyl 1 4 alanyl 2 galactosyl 1 3Hep1 heptosyl 1 3 heptosyl 1 5 kdo2 lipidA + UDPglucose => Glucosyl 1 3 glucosyl 1 4 alanyl 2 galactosyl 1 3Hep1 heptosyl 1 3 heptosyl 1 5 kdo2 lipidA + H+ + UDP  (cytosol)

12. glycosyltransferase IV LPS core synthesis glucosyl 1 6 glucosyl 1 3 glucosyl 1 4 alanyl 2 galactosyl 1 3Hep1 heptosyl 1 3 heptosyl 1 5 kdo2 lipidA
   Glucosyl 1 3 glucosyl 1 4 alanyl 2 galactosyl 1 3Hep1 heptosyl 1 3 heptosyl 1 5 kdo2 lipidA + UDPglucose => H+ + Lipopolysaccharide core Pputida + UDP  (cytosol)

13. core oligosaccharide lipid A transport via ABC system periplasm
   ATP [cytosol] + H2O [cytosol] + Lipopolysaccharide core Pputida [cytosol] => ADP [cytosol] + H+ [cytosol] + Lipopolysaccharide core Pputida [compartment p] + Phosphate [cytosol]
   Genes: PP_4935

14. phosphoethanolamine transferase c C181
   Heptosyl 1 3 biphospho 2 4 heptosyl 1 5 kdo2 lipidA + Phosphatidylethanolamine (dioctadec-11-enoyl, n-C18:1) => 1,2-Diacyl-sn-glycerol (dioctadec-11-enoyl, n-C18:1) + Heptosyl 1 3 ethanolaminephosphate 2 phospho 4 heptosyl 1 5 kdo2 lipidA  (cytosol)

Genes: PP_4935, PP_0343, PP_4943, PP_4944, PP_0344, PP_0346